One subsystem of sergej_iAOP358 (behzadk/ParaGEM), a genome-scale metabolic model of an organism or community that the file does not name: 13 reactions.
The model file names no subsystems; reactions are grouped by the subsystem or pathway that their identifiers have in BiGG, VMH, KEGG or MetaCyc, so a group may be only a fragment of its pathway.

- NADP + L-Homoserine ⇌ NADPH + H+ + L-Aspartate4-semialdehyde in the cytosol. L-Homoserine:NADP+ oxidoreductase (EC 1.1.1.3), no gene assigned.
- NAD + 3-Phosphoglycerate ⇌ NADH + H+ + 3-Phosphonooxypyruvate in the cytosol. 3-Phospho-D-glycerate:NAD+ 2-oxidoreductase (EC 1.1.1.95), no gene assigned.
- H2O + phosphoserine → Phosphate + L-Serine + H+ in the cytosol. L-O-Phosphoserine phosphohydrolase (EC 3.1.3.3), no gene assigned.
- H2O + Glycine + 5-10-Methylenetetrahydrofolate ⇌ L-Serine + Tetrahydrofolate in the cytosol. 5,10-Methylenetetrahydrofolate:glycine hydroxymethyltransferase (EC 2.1.2.1), no gene assigned.
- L-Serine → NH3 + Pyruvate in the cytosol. L-serine ammonia-lyase (EC 4.2.1.13, 4.3.1.17, 4.3.1.19), no gene assigned.
- L-Serine + Indoleglycerol phosphate ⇌ H2O + L-Tryptophan + Glyceraldehyde3-phosphate in the cytosol. L-Serine hydro-lyase (adding indoleglycerol-phosphate) (EC 4.2.1.20), no gene assigned.
- ATP + L-Aspartate + H+ ⇌ ADP + 4-Phospho-L-aspartate in the cytosol. ATP:L-aspartate 4-phosphotransferase (EC 2.7.2.4), no gene assigned.
- NADPH + 4-Phospho-L-aspartate → NADP + Phosphate + L-Aspartate4-semialdehyde in the cytosol. L-Aspartate-4-semialdehyde:NADP+ oxidoreductase (phosphorylating) (EC 1.2.1.11), no gene assigned.
- ATP + L-Homoserine ⇌ ADP + O-Phospho-L-homoserine in the cytosol. ATP:L-homoserine O-phosphotransferase (EC 2.7.1.39), no gene assigned.
- H2O + O-Phospho-L-homoserine → Phosphate + H+ + L-Threonine in the cytosol. O-Phospho-L-homoserine phospho-lyase (adding water) (EC 4.2.3.1, 4.2.99.2), no gene assigned.
- L-Threonine → NH3 + 2-Oxobutyrate in the cytosol. L-threonine ammonia-lyase (EC 4.3.1.19), no gene assigned.
- L-Threonine ⇌ Glycine + Acetaldehyde in the cytosol. L-Threonine acetaldehyde-lyase (EC 4.1.2.5), no gene assigned.
- H2O + Cystathionine → NH3 + L-Cysteine + 2-Oxobutyrate in the cytosol. L-Cystathionine Lysteine-lyase (deaminating) (EC 4.4.1.1), no gene assigned.

Subsystem: Glycine, serine and threonine metabolism